Metabolic pathways - Argentina anserina (silverweed cinquefoil) (part 1 of 9)
KEGG pathway aans01100
Organism: Argentina anserina (silverweed cinquefoil) (Eukaryotes > Plants > Eudicots > Rose family)
Projected from a reference pathway through KEGG orthologs, so not all of it need apply to this organism.
Only part of this genome's gene assignments is listed here.
Class: Pathway map

Phytosterol biosynthesis, squalene 2,3-epoxide => campesterol/sitosterol (module M00917, complete in this genome)
(1) (S)-2,3-Epoxysqualene <=> Cycloartenol (R03200, EC 5.4.99.8). Catalysed by cycloartenol synthase: 126790761, 126800926.
(2) Cycloartenol <=> 24-Methylidenecycloartanol. Cycloartenol + S-Adenosyl-L-methionine <=> 24-Methylidenecycloartanol + S-Adenosyl-L-homocysteine (R07481, EC 2.1.1.41). Catalysed by sterol 24-C-methyltransferase: 126801448.
(3) 24-Methylidenecycloartanol <=> 3beta-Hydroxy-4beta,14alpha-dimethyl-9beta,19-cyclo-5alpha-ergost-24(24(1))-en-4alpha-carboxylate. Reaction R12377.
(4) 3beta-Hydroxy-4beta,14alpha-dimethyl-9beta,19-cyclo-5alpha-ergost-24(24(1))-en-4alpha-carboxylate <=> Cycloeucalenone. 3beta-Hydroxy-4beta,14alpha-dimethyl-9beta,19-cyclo-5alpha-ergost-24(24(1))-en-4alpha-carboxylate + NAD+ <=> Cycloeucalenone + NADH + CO2 + H+ (R12371, EC 1.1.1.418). Catalysed by plant 3beta-hydroxysteroid-4alpha-carboxylate 3-dehydrogenase: 126782426.
(5) Cycloeucalenone <=> Cycloeucalenol. Reaction R12399.
(6) Cycloeucalenol <=> Obtusifoliol (R03775, EC 5.5.1.9). Catalysed by cycloeucalenol cycloisomerase: 126794658.
(7) Obtusifoliol <=> 4alpha-Methyl-5alpha-ergosta-8,14,24(28)-trien-3beta-ol. Obtusifoliol + 3 [Reduced NADPH---hemoprotein reductase] + 3 Oxygen <=> 4alpha-Methyl-5alpha-ergosta-8,14,24(28)-trien-3beta-ol + Formate + 3 [Oxidized NADPH---hemoprotein reductase] + 4 H2O (R05731, EC 1.14.14.154). Catalysed by sterol 14alpha-demethylase: 126790558.
(8) 4alpha-Methyl-5alpha-ergosta-8,14,24(28)-trien-3beta-ol <=> 4alpha-Methylfecosterol. 4alpha-Methyl-5alpha-ergosta-8,14,24(28)-trien-3beta-ol + NADPH + H+ <=> 4alpha-Methylfecosterol + NADP+ (R07483, EC 1.3.1.70). Catalysed by Delta14-sterol reductase: 126797780.
(9) 4alpha-Methylfecosterol <=> 24-Methylenelophenol (R07484, EC 5.3.3.5). Catalysed by cholestenol Delta-isomerase: 126789933.
(10) 24-Methylenelophenol <=> 24-Ethylidenelophenol. S-Adenosyl-L-methionine + 24-Methylenelophenol <=> S-Adenosyl-L-homocysteine + 24-Ethylidenelophenol (R05776, EC 2.1.1.143). Catalysed by 24-methylenesterol C-methyltransferase: 126782147.
(11) 24-Ethylidenelophenol <=> 4alpha-Carboxy-stigmasta-7,24(24(1))-dien-3beta-ol. 24-Ethylidenelophenol + 6 Ferrocytochrome b5 + 3 Oxygen + 6 H+ <=> 4alpha-Carboxy-stigmasta-7,24(24(1))-dien-3beta-ol + 6 Ferricytochrome b5 + 4 H2O (R12379, EC 1.14.18.11). Catalysed by plant 4alpha-monomethylsterol monooxygenase: 126787754.
(12) 4alpha-Carboxy-stigmasta-7,24(24(1))-dien-3beta-ol <=> Avenastenone. 4alpha-Carboxy-stigmasta-7,24(24(1))-dien-3beta-ol + NAD+ <=> Avenastenone + NADH + CO2 + H+ (R12376, EC 1.1.1.418). Catalysed by plant 3beta-hydroxysteroid-4alpha-carboxylate 3-dehydrogenase: 126782426.
(13) Avenastenone <=> Delta7-Avenasterol. Reaction R12401.
(14) Delta7-Avenasterol <=> 5-Dehydroavenasterol. Delta7-Avenasterol + 2 Ferrocytochrome b5 + Oxygen + 2 H+ <=> 5-Dehydroavenasterol + 2 Ferricytochrome b5 + 2 H2O (R07486, EC 1.14.19.20). Catalysed by Delta7-sterol 5-desaturase: 126783231.
(15) 5-Dehydroavenasterol <=> Isofucosterol (R07487, EC 1.3.1.21). Catalysed by 7-dehydrocholesterol reductase: 126797610.
(16) Isofucosterol <=> beta-Sitosterol. Isofucosterol + NADPH + H+ <=> beta-Sitosterol + NADP+ (R07488, EC 1.3.1.-). Catalysed by Delta24-sterol reductase: 126790054.
(17) From the product of step 9: 24-Methylenelophenol <=> 3beta-Hydroxyergosta-7,24(24(1))-dien-4alpha-carboxylate. 24-Methylenelophenol + 6 Ferrocytochrome b5 + 3 Oxygen + 6 H+ <=> 3beta-Hydroxyergosta-7,24(24(1))-dien-4alpha-carboxylate + 6 Ferricytochrome b5 + 4 H2O (R12378, EC 1.14.18.11). Catalysed by plant 4alpha-monomethylsterol monooxygenase: 126787754.
(18) 3beta-Hydroxyergosta-7,24(24(1))-dien-4alpha-carboxylate <=> Episterone. 3beta-Hydroxyergosta-7,24(24(1))-dien-4alpha-carboxylate + NAD+ <=> Episterone + NADH + CO2 + H+ (R12375, EC 1.1.1.418). Catalysed by plant 3beta-hydroxysteroid-4alpha-carboxylate 3-dehydrogenase: 126782426.
(19) Episterone <=> Episterol. Reaction R12400.
(20) Episterol <=> 5-Dehydroepisterol. Episterol + 2 Ferrocytochrome b5 + Oxygen + 2 H+ <=> 5-Dehydroepisterol + 2 Ferricytochrome b5 + 2 H2O (R07491, EC 1.14.19.20). Catalysed by Delta7-sterol 5-desaturase: 126783231.
(21) 5-Dehydroepisterol <=> 24-Methylenecholesterol (R07492, EC 1.3.1.21). Catalysed by 7-dehydrocholesterol reductase: 126797610.
(22) 24-Methylenecholesterol <=> Campesterol. 24-Methylenecholesterol + NADPH + H+ <=> Campesterol + NADP+ (R07493, EC 1.3.1.-). Catalysed by Delta24-sterol reductase: 126790054.

N-glycan precursor biosynthesis (module M00055, complete in this genome)
(1) Dolichyl phosphate <=> N-Acetyl-D-glucosaminyldiphosphodolichol. UDP-N-acetyl-alpha-D-glucosamine + Dolichyl phosphate <=> UMP + N-Acetyl-D-glucosaminyldiphosphodolichol (R05969, EC 2.7.8.15). Catalysed by UDP-N-acetylglucosamine--dolichyl-phosphate N-acetylglucosaminephosphotransferase: 126799997.
(2) N-Acetyl-D-glucosaminyldiphosphodolichol <=> N,N'-Chitobiosyldiphosphodolichol. UDP-N-acetyl-D-glucosamine + N-Acetyl-D-glucosaminyldiphosphodolichol <=> UDP + N,N'-Chitobiosyldiphosphodolichol (R05970, EC 2.4.1.141). Catalysed by beta-1,4-N-acetylglucosaminyltransferase: 126786510.
(3) N,N'-Chitobiosyldiphosphodolichol <=> (GlcNAc)2 (Man)1 (PP-Dol)1. GDP-D-mannose + N,N'-Chitobiosyldiphosphodolichol <=> GDP + G00003 (R05972, EC 2.4.1.142). Catalysed by beta-1,4-mannosyltransferase: 126789039.
(4) (GlcNAc)2 (Man)1 (PP-Dol)1 <=> (GlcNAc)2 (Man)2 (PP-Dol)1. GDP-D-mannose + G00003 <=> GDP + G00004 (R05973, EC 2.4.1.132). Catalysed by alpha-1,3/alpha-1,6-mannosyltransferase: 126786279.
(5) (GlcNAc)2 (Man)2 (PP-Dol)1 <=> (GlcNAc)2 (Man)3 (PP-Dol)1. GDP-D-mannose + G00004 <=> GDP + G00005 (R06238, EC 2.4.1.257). Catalysed by alpha-1,3/alpha-1,6-mannosyltransferase: 126786279.
(6) (GlcNAc)2 (Man)3 (PP-Dol)1 <=> (GlcNAc)2 (Man)4 (PP-Dol)1. G00005 + GDP-D-mannose <=> G10526 + GDP (R06127, EC 2.4.1.131). Catalysed by alpha-1,2-mannosyltransferase: 126802166.
(7) (GlcNAc)2 (Man)4 (PP-Dol)1 <=> (GlcNAc)2 (Man)5 (PP-Dol)1. G10526 + GDP-D-mannose <=> G00006 + GDP (R06128, EC 2.4.1.131). Catalysed by alpha-1,2-mannosyltransferase: 126802166.
(8) (GlcNAc)2 (Man)5 (PP-Dol)1 <=> (GlcNAc)2 (Man)6 (PP-Dol)1. Dolichyl phosphate D-mannose + G00006 <=> Dolichyl phosphate + G10595 (R06258, EC 2.4.1.258). Catalysed by alpha-1,3-mannosyltransferase: 126782195.
(9) (GlcNAc)2 (Man)6 (PP-Dol)1 <=> (GlcNAc)2 (Man)7 (PP-Dol)1. Dolichyl phosphate D-mannose + G10595 <=> Dolichyl phosphate + G10596 (R06259, EC 2.4.1.259). Catalysed by alpha-1,2-mannosyltransferase: 126788845.
(10) (GlcNAc)2 (Man)7 (PP-Dol)1 <=> (GlcNAc)2 (Man)8 (PP-Dol)1. Dolichyl phosphate D-mannose + G10596 <=> Dolichyl phosphate + G10597 (R06260, EC 2.4.1.260). Catalysed by alpha-1,6-mannosyltransferase: 126803172.
(11) (GlcNAc)2 (Man)8 (PP-Dol)1 <=> (GlcNAc)2 (Man)9 (PP-Dol)1. Dolichyl phosphate D-mannose + G10597 <=> Dolichyl phosphate + G00007 (R06261, EC 2.4.1.261). Catalysed by alpha-1,2-mannosyltransferase: 126788845.
(12) From the substrate of step 1: Dolichyl phosphate <=> Dolichyl beta-D-glucosyl phosphate. UDP-glucose + Dolichyl phosphate <=> UDP + Dolichyl beta-D-glucosyl phosphate (R01005, EC 2.4.1.117). Catalysed by dolichyl-phosphate beta-glucosyltransferase: 126802190.
(13) Dolichyl beta-D-glucosyl phosphate + (GlcNAc)2 (Man)9 (PP-Dol)1 <=> (Glc)1 (GlcNAc)2 (Man)9 (PP-Dol)1. Dolichyl D-glucosyl phosphate + G00007 <=> Dolichyl phosphate + G10598 (R06262, EC 2.4.1.267). Catalysed by alpha-1,3-glucosyltransferase: 126794531.
(14) (Glc)1 (GlcNAc)2 (Man)9 (PP-Dol)1 <=> (Glc)2 (GlcNAc)2 (Man)9 (PP-Dol)1. Dolichyl D-glucosyl phosphate + G10598 <=> Dolichyl phosphate + G10599 (R06263, EC 2.4.1.265). Catalysed by alpha-1,3-glucosyltransferase: 126801632.
(15) (Glc)2 (GlcNAc)2 (Man)9 (PP-Dol)1 <=> (Glc)3 (GlcNAc)2 (Man)9 (PP-Dol)1. Dolichyl D-glucosyl phosphate + G10599 <=> Dolichyl phosphate + G00008 (R06264, EC 2.4.1.256). Catalysed by alpha-1,2-glucosyltransferase: 126798421.

Fatty acid biosynthesis, elongation (module M00083, complete in this genome)
(1) Acetyl-[acyl-carrier protein] + Malonyl-[acyl-carrier protein] <=> Acetoacetyl-[acp]. Acetyl-[acyl-carrier protein] + Malonyl-[acyl-carrier protein] <=> Acetoacetyl-[acp] + CO2 + Acyl-carrier protein (R04355, EC 2.3.1.179). Catalysed by 3-oxoacyl-[acyl-carrier-protein] synthase II: 126798797.
(2) Acetoacetyl-[acp] <=> (3R)-3-Hydroxybutanoyl-[acyl-carrier protein]. Reaction R04533.
(3) (3R)-3-Hydroxybutanoyl-[acyl-carrier protein] <=> But-2-enoyl-[acyl-carrier protein]. (3R)-3-Hydroxybutanoyl-[acyl-carrier protein] <=> But-2-enoyl-[acyl-carrier protein] + H2O (R04428, EC 4.2.1.59). Catalysed by 3-hydroxyacyl-[acyl-carrier-protein] dehydratase: 126795880.
(4) But-2-enoyl-[acyl-carrier protein] <=> Butyryl-[acp]. Reaction R04429 or R04430.
(5) Butyryl-[acp] + Malonyl-[acyl-carrier protein] <=> 3-Oxohexanoyl-[acp]. Butyryl-[acp] + Malonyl-[acyl-carrier protein] <=> 3-Oxohexanoyl-[acp] + CO2 + Acyl-carrier protein (R04952, EC 2.3.1.179). Catalysed by 3-oxoacyl-[acyl-carrier-protein] synthase II: 126798797.
(6) 3-Oxohexanoyl-[acp] <=> (3R)-3-Hydroxyhexanoyl-[acyl-carrier protein]. Reaction R04953.
(7) (3R)-3-Hydroxyhexanoyl-[acyl-carrier protein] <=> trans-Hex-2-enoyl-[acp]. (3R)-3-Hydroxyhexanoyl-[acyl-carrier protein] <=> trans-Hex-2-enoyl-[acp] + H2O (R04954, EC 4.2.1.59). Catalysed by 3-hydroxyacyl-[acyl-carrier-protein] dehydratase: 126795880.
(8) trans-Hex-2-enoyl-[acp] <=> Hexanoyl-[acp]. Reaction R04955 or R04956.
(9) Hexanoyl-[acp] + Malonyl-[acyl-carrier protein] <=> 3-Oxooctanoyl-[acp]. Hexanoyl-[acp] + Malonyl-[acyl-carrier protein] <=> 3-Oxooctanoyl-[acp] + CO2 + Acyl-carrier protein (R04957, EC 2.3.1.179). Catalysed by 3-oxoacyl-[acyl-carrier-protein] synthase II: 126798797.
(10) 3-Oxooctanoyl-[acp] <=> (3R)-3-Hydroxyoctanoyl-[acyl-carrier protein]. Reaction R04536.
(11) (3R)-3-Hydroxyoctanoyl-[acyl-carrier protein] <=> trans-Oct-2-enoyl-[acp]. (3R)-3-Hydroxyoctanoyl-[acyl-carrier protein] <=> trans-Oct-2-enoyl-[acp] + H2O (R04537, EC 4.2.1.59). Catalysed by 3-hydroxyacyl-[acyl-carrier-protein] dehydratase: 126795880.
(12) trans-Oct-2-enoyl-[acp] <=> Octanoyl-[acp]. Reaction R04958 or R04959.
(13) Octanoyl-[acp] + Malonyl-[acyl-carrier protein] <=> 3-Oxodecanoyl-[acp]. Octanoyl-[acp] + Malonyl-[acyl-carrier protein] <=> 3-Oxodecanoyl-[acp] + CO2 + Acyl-carrier protein (R04960, EC 2.3.1.179). Catalysed by 3-oxoacyl-[acyl-carrier-protein] synthase II: 126798797.
(14) 3-Oxodecanoyl-[acp] <=> (3R)-3-Hydroxydecanoyl-[acyl-carrier protein]. Reaction R04534.
(15) (3R)-3-Hydroxydecanoyl-[acyl-carrier protein] <=> trans-Dec-2-enoyl-[acp]. (3R)-3-Hydroxydecanoyl-[acyl-carrier protein] <=> trans-Dec-2-enoyl-[acp] + H2O (R04535, EC 4.2.1.59). Catalysed by 3-hydroxyacyl-[acyl-carrier-protein] dehydratase: 126795880.
(16) trans-Dec-2-enoyl-[acp] <=> Decanoyl-[acp]. Reaction R04961 or R04962.
(17) Decanoyl-[acp] + Malonyl-[acyl-carrier protein] <=> 3-Oxododecanoyl-[acp]. Decanoyl-[acp] + Malonyl-[acyl-carrier protein] <=> 3-Oxododecanoyl-[acp] + CO2 + Acyl-carrier protein (R04963, EC 2.3.1.179). Catalysed by 3-oxoacyl-[acyl-carrier-protein] synthase II: 126798797.
(18) 3-Oxododecanoyl-[acp] <=> (3R)-3-Hydroxydodecanoyl-[acyl-carrier protein]. Reaction R04964.
(19) (3R)-3-Hydroxydodecanoyl-[acyl-carrier protein] <=> trans-Dodec-2-enoyl-[acp]. (3R)-3-Hydroxydodecanoyl-[acyl-carrier protein] <=> trans-Dodec-2-enoyl-[acp] + H2O (R04965, EC 4.2.1.59). Catalysed by 3-hydroxyacyl-[acyl-carrier-protein] dehydratase: 126795880.
(20) trans-Dodec-2-enoyl-[acp] <=> Dodecanoyl-[acyl-carrier protein]. Reaction R04724 or R04725.
(21) Dodecanoyl-[acyl-carrier protein] + Malonyl-[acyl-carrier protein] <=> 3-Oxotetradecanoyl-[acp]. Dodecanoyl-[acyl-carrier protein] + Malonyl-[acyl-carrier protein] <=> 3-Oxotetradecanoyl-[acp] + CO2 + Acyl-carrier protein (R04726, EC 2.3.1.179). Catalysed by 3-oxoacyl-[acyl-carrier-protein] synthase II: 126798797.
(22) 3-Oxotetradecanoyl-[acp] <=> (3R)-3-Hydroxytetradecanoyl-[acyl-carrier protein]. Reaction R04566.
(23) (3R)-3-Hydroxytetradecanoyl-[acyl-carrier protein] <=> trans-Tetradec-2-enoyl-[acp]. (3R)-3-Hydroxytetradecanoyl-[acyl-carrier protein] <=> trans-Tetradec-2-enoyl-[acp] + H2O (R04568, EC 4.2.1.59). Catalysed by 3-hydroxyacyl-[acyl-carrier-protein] dehydratase: 126795880.
(24) trans-Tetradec-2-enoyl-[acp] <=> Tetradecanoyl-[acp]. Reaction R04966 or R04967.
(25) Tetradecanoyl-[acp] + Malonyl-[acyl-carrier protein] <=> 3-Oxohexadecanoyl-[acp]. Tetradecanoyl-[acp] + Malonyl-[acyl-carrier protein] <=> 3-Oxohexadecanoyl-[acp] + CO2 + Acyl-carrier protein (R04968, EC 2.3.1.179). Catalysed by 3-oxoacyl-[acyl-carrier-protein] synthase II: 126798797.
(26) 3-Oxohexadecanoyl-[acp] <=> (3R)-3-Hydroxypalmitoyl-[acyl-carrier protein]. Reaction R04543.
(27) (3R)-3-Hydroxypalmitoyl-[acyl-carrier protein] <=> trans-Hexadec-2-enoyl-[acp]. (3R)-3-Hydroxypalmitoyl-[acyl-carrier protein] <=> trans-Hexadec-2-enoyl-[acp] + H2O (R04544, EC 4.2.1.59). Catalysed by 3-hydroxyacyl-[acyl-carrier-protein] dehydratase: 126795880.
(28) trans-Hexadec-2-enoyl-[acp] <=> Hexadecanoyl-[acp]. Reaction R04969 or R04970.

beta-Oxidation (module M00087, complete in this genome)
(1) Palmitoyl-CoA <=> trans-Hexadec-2-enoyl-CoA. Palmitoyl-CoA + FAD <=> trans-Hexadec-2-enoyl-CoA + FADH2 (R01279, EC 1.3.3.6, 1.3.8.7). Catalysed by acyl-CoA oxidase: 126793694; acyl-CoA dehydrogenase: 126792950.
(2) trans-Hexadec-2-enoyl-CoA <=> (S)-3-Hydroxyhexadecanoyl-CoA. (S)-3-Hydroxyhexadecanoyl-CoA <=> trans-Hexadec-2-enoyl-CoA + H2O (R04738, EC 4.2.1.17). Catalysed by enoyl-CoA hydratase: 126790392.
(3) (S)-3-Hydroxyhexadecanoyl-CoA <=> 3-Oxopalmitoyl-CoA. Reaction R04737.
(4) 3-Oxopalmitoyl-CoA <=> Tetradecanoyl-CoA + Acetyl-CoA. Reaction R03991.
(5) Tetradecanoyl-CoA <=> trans-Tetradec-2-enoyl-CoA. Tetradecanoyl-CoA + FAD <=> trans-Tetradec-2-enoyl-CoA + FADH2 (R03990, EC 1.3.3.6, 1.3.8.7). Catalysed by acyl-CoA oxidase: 126793694; acyl-CoA dehydrogenase: 126792950.
(6) trans-Tetradec-2-enoyl-CoA <=> (S)-3-Hydroxytetradecanoyl-CoA. (S)-3-Hydroxytetradecanoyl-CoA <=> trans-Tetradec-2-enoyl-CoA + H2O (R04740, EC 4.2.1.17). Catalysed by enoyl-CoA hydratase: 126790392.
(7) (S)-3-Hydroxytetradecanoyl-CoA <=> 3-Oxotetradecanoyl-CoA. Reaction R04739.
(8) 3-Oxotetradecanoyl-CoA <=> Lauroyl-CoA + Acetyl-CoA. Reaction R03858.
(9) Lauroyl-CoA <=> 2-trans-Dodecenoyl-CoA. Lauroyl-CoA + FAD <=> 2-trans-Dodecenoyl-CoA + FADH2 (R03857, EC 1.3.3.6, 1.3.8.7). Catalysed by acyl-CoA oxidase: 126793694; acyl-CoA dehydrogenase: 126792950.
(10) 2-trans-Dodecenoyl-CoA <=> (S)-3-Hydroxydodecanoyl-CoA. (S)-3-Hydroxydodecanoyl-CoA <=> 2-trans-Dodecenoyl-CoA + H2O (R04170, EC 4.2.1.17). Catalysed by enoyl-CoA hydratase: 126790392.
(11) (S)-3-Hydroxydodecanoyl-CoA <=> 3-Oxododecanoyl-CoA. Reaction R04741.
(12) 3-Oxododecanoyl-CoA <=> Decanoyl-CoA + Acetyl-CoA. Reaction R04742.
(13) Decanoyl-CoA <=> trans-Dec-2-enoyl-CoA. Decanoyl-CoA + FAD <=> trans-Dec-2-enoyl-CoA + FADH2 (R04754, EC 1.3.3.6, 1.3.8.7). Catalysed by acyl-CoA oxidase: 126793694; acyl-CoA dehydrogenase: 126792950.
(14) trans-Dec-2-enoyl-CoA <=> (S)-Hydroxydecanoyl-CoA. (S)-Hydroxydecanoyl-CoA <=> trans-Dec-2-enoyl-CoA + H2O (R04744, EC 4.2.1.17). Catalysed by enoyl-CoA hydratase: 126790392.
(15) (S)-Hydroxydecanoyl-CoA <=> 3-Oxodecanoyl-CoA. Reaction R04743.
(16) 3-Oxodecanoyl-CoA <=> Octanoyl-CoA + Acetyl-CoA. Reaction R03778.
(17) Octanoyl-CoA <=> trans-Oct-2-enoyl-CoA. Octanoyl-CoA + FAD <=> trans-Oct-2-enoyl-CoA + FADH2 (R03777, EC 1.3.3.6, 1.3.8.7). Catalysed by acyl-CoA oxidase: 126793694; acyl-CoA dehydrogenase: 126792950.
(18) trans-Oct-2-enoyl-CoA <=> (S)-3-Hydroxyoctanoyl-CoA. (S)-3-Hydroxyoctanoyl-CoA <=> trans-Oct-2-enoyl-CoA + H2O (R04746, EC 4.2.1.17). Catalysed by enoyl-CoA hydratase: 126790392.
(19) (S)-3-Hydroxyoctanoyl-CoA <=> 3-Oxooctanoyl-CoA. Reaction R04745.
(20) 3-Oxooctanoyl-CoA <=> Hexanoyl-CoA + Acetyl-CoA. Reaction R04747.
(21) Hexanoyl-CoA <=> trans-Hex-2-enoyl-CoA. Hexanoyl-CoA + FAD <=> trans-Hex-2-enoyl-CoA + FADH2 (R04751, EC 1.3.3.6, 1.3.8.7). Catalysed by acyl-CoA oxidase: 126793694; acyl-CoA dehydrogenase: 126792950.
(22) trans-Hex-2-enoyl-CoA <=> (S)-Hydroxyhexanoyl-CoA. (S)-Hydroxyhexanoyl-CoA <=> trans-Hex-2-enoyl-CoA + H2O (R04749, EC 4.2.1.17). Catalysed by enoyl-CoA hydratase: 126790392.
(23) (S)-Hydroxyhexanoyl-CoA <=> 3-Oxohexanoyl-CoA. Reaction R04748.
(24) 3-Oxohexanoyl-CoA <=> Butanoyl-CoA + Acetyl-CoA. Reaction R01177.
(25) Butanoyl-CoA <=> Crotonoyl-CoA. Butanoyl-CoA + FAD <=> FADH2 + Crotonoyl-CoA (R01175, EC 1.3.3.6, 1.3.8.7). Catalysed by acyl-CoA oxidase: 126793694; acyl-CoA dehydrogenase: 126792950.
(26) Crotonoyl-CoA <=> (S)-3-Hydroxybutanoyl-CoA. (S)-3-Hydroxybutanoyl-CoA <=> Crotonoyl-CoA + H2O (R03026, EC 4.2.1.17). Catalysed by enoyl-CoA hydratase: 126790392.
(27) (S)-3-Hydroxybutanoyl-CoA <=> Acetoacetyl-CoA. Reaction R01975.
(28) Acetoacetyl-CoA <=> Acetyl-CoA. Reaction R00238.

Tetrahydrofolate biosynthesis, GTP => THF (module M00126, complete in this genome)
(1) GTP <=> Formamidopyrimidine nucleoside triphosphate. GTP + H2O <=> Formamidopyrimidine nucleoside triphosphate (R00428, EC 3.5.4.16). Catalysed by GTP cyclohydrolase IA: 126782744.
(2) Formamidopyrimidine nucleoside triphosphate <=> 2,5-Diaminopyrimidine nucleoside triphosphate. Formamidopyrimidine nucleoside triphosphate + H2O <=> 2,5-Diaminopyrimidine nucleoside triphosphate + Formate (R05046, EC 3.5.4.16). Catalysed by GTP cyclohydrolase IA: 126782744.
(3) 2,5-Diaminopyrimidine nucleoside triphosphate <=> 2,5-Diamino-6-(5'-triphosphoryl-3',4'-trihydroxy-2'-oxopentyl)-amino-4-oxopyrimidine (R05048, EC 3.5.4.16). Catalysed by GTP cyclohydrolase IA: 126782744.
(4) 2,5-Diamino-6-(5'-triphosphoryl-3',4'-trihydroxy-2'-oxopentyl)-amino-4-oxopyrimidine <=> 7,8-Dihydroneopterin 3'-triphosphate. 7,8-Dihydroneopterin 3'-triphosphate + H2O <=> 2,5-Diamino-6-(5'-triphosphoryl-3',4'-trihydroxy-2'-oxopentyl)-amino-4-oxopyrimidine (R04639, EC 3.5.4.16). Catalysed by GTP cyclohydrolase IA: 126782744.
(5) 7,8-Dihydroneopterin 3'-triphosphate <=> Dihydroneopterin phosphate. Reaction R04638.
(6) Dihydroneopterin phosphate <=> 7,8-Dihydroneopterin. Reaction R04621.
* Alternative to steps 5-6: 7,8-Dihydroneopterin 3'-triphosphate <=> 7,8-Dihydroneopterin. 7,8-Dihydroneopterin 3'-triphosphate + 3 H2O <=> 7,8-Dihydroneopterin + 3 Orthophosphate (R04620, EC 3.1.3.1). Catalysed by alkaline phosphatase D: 126793598.
(7) 7,8-Dihydroneopterin <=> 6-(Hydroxymethyl)-7,8-dihydropterin. 7,8-Dihydroneopterin <=> Glycolaldehyde + 6-(Hydroxymethyl)-7,8-dihydropterin (R03504, EC 4.1.2.25). Catalysed by 7,8-dihydroneopterin aldolase/epimerase/oxygenase: 126800197.
(8) 6-(Hydroxymethyl)-7,8-dihydropterin <=> 6-Hydroxymethyl-7,8-dihydropterin diphosphate. ATP + 6-(Hydroxymethyl)-7,8-dihydropterin <=> AMP + 6-Hydroxymethyl-7,8-dihydropterin diphosphate (R03503, EC 2.7.6.3). Catalysed by 2-amino-4-hydroxy-6-hydroxymethyldihydropteridine diphosphokinase / dihydropteroate synthase: 126800364.
(9) From the product of step 7: 6-(Hydroxymethyl)-7,8-dihydropterin <=> Dihydropteroate. 6-(Hydroxymethyl)-7,8-dihydropterin + 4-Aminobenzoate <=> Dihydropteroate + H2O (R03066, EC 2.5.1.15). Catalysed by 2-amino-4-hydroxy-6-hydroxymethyldihydropteridine diphosphokinase / dihydropteroate synthase: 126800364.
(10) From the product of step 8: 6-Hydroxymethyl-7,8-dihydropterin diphosphate <=> Dihydropteroate. 6-Hydroxymethyl-7,8-dihydropterin diphosphate + 4-Aminobenzoate <=> Diphosphate + Dihydropteroate (R03067, EC 2.5.1.15). Catalysed by 2-amino-4-hydroxy-6-hydroxymethyldihydropteridine diphosphokinase / dihydropteroate synthase: 126800364.
(11) Dihydropteroate <=> Dihydrofolate. ATP + Dihydropteroate + L-Glutamate <=> ADP + Orthophosphate + Dihydrofolate (R02237, EC 6.3.2.12, 6.3.2.17). Catalysed by folylpolyglutamate synthase: 126801588; dihydrofolate synthase: 126803006.
(12) Dihydrofolate <=> Tetrahydrofolate. Tetrahydrofolate + NAD+ <=> Dihydrofolate + NADH + H+ (R00936, EC 1.5.1.3). Catalysed by dihydrofolate reductase / thymidylate synthase: 126782357. Alternatively: Tetrahydrofolate + NADP+ <=> Dihydrofolate + NADPH + H+ (R00939, EC 1.5.1.3). Catalysed by dihydrofolate reductase / thymidylate synthase: 126782357.

De novo purine biosynthesis, PRPP + glutamine => IMP (module M00048, complete in this genome)
(1) 5-Phospho-alpha-D-ribose 1-diphosphate + L-Glutamine <=> 5-Phosphoribosylamine. 5-Phosphoribosylamine + Diphosphate + L-Glutamate <=> L-Glutamine + 5-Phospho-alpha-D-ribose 1-diphosphate + H2O (R01072, EC 2.4.2.14). Catalysed by amidophosphoribosyltransferase: 126782793.
(2) 5-Phosphoribosylamine <=> 5'-Phosphoribosylglycinamide. ATP + 5-Phosphoribosylamine + Glycine <=> ADP + Orthophosphate + 5'-Phosphoribosylglycinamide (R04144, EC 6.3.4.13). Catalysed by phosphoribosylamine---glycine ligase: 126803011.
(3) 5'-Phosphoribosylglycinamide <=> 5'-Phosphoribosyl-N-formylglycinamide. 10-Formyltetrahydrofolate + 5'-Phosphoribosylglycinamide <=> Tetrahydrofolate + 5'-Phosphoribosyl-N-formylglycinamide (R04325, EC 2.1.2.2). Catalysed by phosphoribosylglycinamide formyltransferase: 126793231.
(4) 5'-Phosphoribosyl-N-formylglycinamide <=> 2-(Formamido)-N1-(5'-phosphoribosyl)acetamidine. ATP + 5'-Phosphoribosyl-N-formylglycinamide + L-Glutamine + H2O <=> ADP + Orthophosphate + 2-(Formamido)-N1-(5'-phosphoribosyl)acetamidine + L-Glutamate (R04463, EC 6.3.5.3). Catalysed by phosphoribosylformylglycinamidine synthase: 126793631.
(5) 2-(Formamido)-N1-(5'-phosphoribosyl)acetamidine <=> Aminoimidazole ribotide. ATP + 2-(Formamido)-N1-(5'-phosphoribosyl)acetamidine <=> ADP + Orthophosphate + Aminoimidazole ribotide (R04208, EC 6.3.3.1). Catalysed by phosphoribosylformylglycinamidine cyclo-ligase: 126783424.
(6) Aminoimidazole ribotide <=> 5-Carboxyamino-1-(5-phospho-D-ribosyl)imidazole. Reaction R07404.
(7) 5-Carboxyamino-1-(5-phospho-D-ribosyl)imidazole <=> 1-(5-Phospho-D-ribosyl)-5-amino-4-imidazolecarboxylate. Reaction R07405.
* Alternative to steps 6-7: Aminoimidazole ribotide <=> 1-(5-Phospho-D-ribosyl)-5-amino-4-imidazolecarboxylate. 1-(5-Phospho-D-ribosyl)-5-amino-4-imidazolecarboxylate <=> Aminoimidazole ribotide + CO2 (R04209, EC 4.1.1.21). Catalysed by phosphoribosylaminoimidazole carboxylase: 126793871.
(8) 1-(5-Phospho-D-ribosyl)-5-amino-4-imidazolecarboxylate <=> 1-(5'-Phosphoribosyl)-5-amino-4-(N-succinocarboxamide)-imidazole. ATP + 1-(5-Phospho-D-ribosyl)-5-amino-4-imidazolecarboxylate + L-Aspartate <=> ADP + Orthophosphate + 1-(5'-Phosphoribosyl)-5-amino-4-(N-succinocarboxamide)-imidazole (R04591, EC 6.3.2.6). Catalysed by phosphoribosylaminoimidazole-succinocarboxamide synthase: 126794575.
(9) 1-(5'-Phosphoribosyl)-5-amino-4-(N-succinocarboxamide)-imidazole <=> 1-(5'-Phosphoribosyl)-5-amino-4-imidazolecarboxamide. 1-(5'-Phosphoribosyl)-5-amino-4-(N-succinocarboxamide)-imidazole <=> Fumarate + 1-(5'-Phosphoribosyl)-5-amino-4-imidazolecarboxamide (R04559, EC 4.3.2.2). Catalysed by adenylosuccinate lyase: 126793756.
(10) 1-(5'-Phosphoribosyl)-5-amino-4-imidazolecarboxamide <=> 1-(5'-Phosphoribosyl)-5-formamido-4-imidazolecarboxamide. 10-Formyltetrahydrofolate + 1-(5'-Phosphoribosyl)-5-amino-4-imidazolecarboxamide <=> Tetrahydrofolate + 1-(5'-Phosphoribosyl)-5-formamido-4-imidazolecarboxamide (R04560, EC 2.1.2.3). Catalysed by phosphoribosylaminoimidazolecarboxamide formyltransferase / IMP cyclohydrolase: 126803235.
(11) 1-(5'-Phosphoribosyl)-5-formamido-4-imidazolecarboxamide <=> IMP. IMP + H2O <=> 1-(5'-Phosphoribosyl)-5-formamido-4-imidazolecarboxamide (R01127, EC 3.5.4.10). Catalysed by phosphoribosylaminoimidazolecarboxamide formyltransferase / IMP cyclohydrolase: 126803235.

Glycolysis (Embden-Meyerhof pathway), glucose => pyruvate (module M00001, complete in this genome)
(1) alpha-D-Glucose <=> alpha-D-Glucose 6-phosphate. ATP + alpha-D-Glucose <=> ADP + alpha-D-Glucose 6-phosphate (R01786, EC 2.7.1.1). Catalysed by hexokinase: 126782433, 126800785, 126801569, 126805071.
(2) alpha-D-Glucose 6-phosphate <=> D-Fructose 6-phosphate (R13199, EC 5.3.1.9). Catalysed by glucose-6-phosphate isomerase: 126784764, 126793110.
(3) D-Fructose 6-phosphate <=> D-Fructose 1,6-bisphosphate. ATP + D-Fructose 6-phosphate <=> ADP + D-Fructose 1,6-bisphosphate (R00756, EC 2.7.1.11). Catalysed by 6-phosphofructokinase 1: 126785080, 126786621.
(4) D-Fructose 1,6-bisphosphate <=> Glycerone phosphate + D-Glyceraldehyde 3-phosphate (R01068, EC 4.1.2.13). Catalysed by fructose-bisphosphate aldolase, class I: 126788916, 126792580, 126797751, 126797752, 126805522.
(5) Glycerone phosphate <=> D-Glyceraldehyde 3-phosphate. D-Glyceraldehyde 3-phosphate <=> Glycerone phosphate (R01015, EC 5.3.1.1). Catalysed by triosephosphate isomerase (TIM): 126782023.
(6) D-Glyceraldehyde 3-phosphate <=> 3-Phospho-D-glyceroyl phosphate. D-Glyceraldehyde 3-phosphate + Orthophosphate + NAD+ <=> 3-Phospho-D-glyceroyl phosphate + NADH + H+ (R01061, EC 1.2.1.12). Catalysed by glyceraldehyde 3-phosphate dehydrogenase (phosphorylating): 126789186, 126789892, 126795352, 126797463. Alternatively: D-Glyceraldehyde 3-phosphate + Orthophosphate + NADP+ <=> 3-Phospho-D-glyceroyl phosphate + NADPH + H+ (R01063, EC 1.2.1.13). Catalysed by glyceraldehyde-3-phosphate dehydrogenase (NADP+) (phosphorylating): 126793883.
(7) 3-Phospho-D-glyceroyl phosphate <=> 3-Phospho-D-glycerate. ATP + 3-Phospho-D-glycerate <=> ADP + 3-Phospho-D-glyceroyl phosphate (R01512, EC 2.7.2.3). Catalysed by phosphoglycerate kinase: 126789367.
(8) 3-Phospho-D-glycerate <=> 2-Phospho-D-glycerate. 2-Phospho-D-glycerate <=> 3-Phospho-D-glycerate (R01518, EC 5.4.2.11, 5.4.2.12). Catalysed by 2,3-bisphosphoglycerate-dependent phosphoglycerate mutase: 126794537; 2,3-bisphosphoglycerate-independent phosphoglycerate mutase: 126797568; 2,3-bisphosphoglycerate-dependent phosphoglycerate mutase: 126790462.
(9) 2-Phospho-D-glycerate <=> Phosphoenolpyruvate. Reaction R00658.
(10) Phosphoenolpyruvate <=> Pyruvate. ATP + Pyruvate <=> ADP + Phosphoenolpyruvate (R00200, EC 2.7.1.40). Catalysed by pyruvate kinase: 126783018, 126787671, 126789363, 126790002, 126792583, 126793470, 126797727, 126803005, 126804006.

Phylloquinone biosynthesis, chorismate (+ phytyl-PP) => phylloquinol (module M00932, complete in this genome)
(1) Chorismate <=> Isochorismate (R01717, EC 5.4.4.2). Catalysed by menaquinone-specific isochorismate synthase: 126793198; isochorismate synthase / 2-succinyl-5-enolpyruvyl-6-hydroxy-3-cyclohexene-1-carboxylate synthase / 2-succinyl-6-hydroxy-2,4-cyclohexadiene-1-carboxylate synthase / o-succinylbenzoate synthase: 126790342.
(2) Isochorismate <=> 2-Succinyl-5-enolpyruvyl-6-hydroxy-3-cyclohexene-1-carboxylate. Isochorismate + 2-Oxoglutarate <=> 2-Succinyl-5-enolpyruvyl-6-hydroxy-3-cyclohexene-1-carboxylate + CO2 (R08165, EC 2.2.1.9). Catalysed by isochorismate synthase / 2-succinyl-5-enolpyruvyl-6-hydroxy-3-cyclohexene-1-carboxylate synthase / 2-succinyl-6-hydroxy-2,4-cyclohexadiene-1-carboxylate synthase / o-succinylbenzoate synthase: 126790342.
(3) 2-Succinyl-5-enolpyruvyl-6-hydroxy-3-cyclohexene-1-carboxylate <=> (1R,6R)-6-Hydroxy-2-succinylcyclohexa-2,4-diene-1-carboxylate. 2-Succinyl-5-enolpyruvyl-6-hydroxy-3-cyclohexene-1-carboxylate <=> (1R,6R)-6-Hydroxy-2-succinylcyclohexa-2,4-diene-1-carboxylate + Pyruvate (R08166, EC 4.2.99.20). Catalysed by isochorismate synthase / 2-succinyl-5-enolpyruvyl-6-hydroxy-3-cyclohexene-1-carboxylate synthase / 2-succinyl-6-hydroxy-2,4-cyclohexadiene-1-carboxylate synthase / o-succinylbenzoate synthase: 126790342.
(4) (1R,6R)-6-Hydroxy-2-succinylcyclohexa-2,4-diene-1-carboxylate <=> 2-Succinylbenzoate. 2-Succinylbenzoate + H2O <=> (1R,6R)-6-Hydroxy-2-succinylcyclohexa-2,4-diene-1-carboxylate (R04031, EC 4.2.1.113). Catalysed by isochorismate synthase / 2-succinyl-5-enolpyruvyl-6-hydroxy-3-cyclohexene-1-carboxylate synthase / 2-succinyl-6-hydroxy-2,4-cyclohexadiene-1-carboxylate synthase / o-succinylbenzoate synthase: 126790342.
(5) 2-Succinylbenzoate <=> 2-Succinylbenzoyl-CoA. ATP + 2-Succinylbenzoate + CoA <=> AMP + Diphosphate + 2-Succinylbenzoyl-CoA (R04030, EC 6.2.1.26). Catalysed by o-succinylbenzoate---CoA ligase: 126787617.
(6) 2-Succinylbenzoyl-CoA <=> 1,4-Dihydroxy-2-naphthoyl-CoA. 2-Succinylbenzoyl-CoA <=> 1,4-Dihydroxy-2-naphthoyl-CoA + H2O (R07263, EC 4.1.3.36). Catalysed by naphthoate synthase: 126791607.
(7) 1,4-Dihydroxy-2-naphthoyl-CoA <=> 1,4-Dihydroxy-2-naphthoate. 1,4-Dihydroxy-2-naphthoyl-CoA + H2O <=> 1,4-Dihydroxy-2-naphthoate + CoA (R07262, EC 3.1.2.28). Catalysed by 1,4-dihydroxy-2-naphthoyl-CoA hydrolase: 126792875, 126792878.
(8) 1,4-Dihydroxy-2-naphthoate <=> 2-Carboxy-1,4-naphthoquinone. Reaction R12254.
